model (SysBioChalmers/EnzymeConstrained_humanModels): Beta oxidation of unsaturated fatty acids (n-9) (mitochondrial)
Organism: Homo sapiens
21 reactions and 14 genes.

1. Medium-Chain Acyl Coenzyme A Dehydrogenase, EC 1.3.8.7, 1.3.8.8, 1.3.8.9, 1.3.99.-
   (13Z)-docosenoyl-CoA + FAD -> FADH2 + trans,cis-2,13-docosadienoyl-CoA  (mitochondria)
   Genes: ACADVL or ACADL or ACADM or ACAD9

2. Enoyl Coenzyme A Hydratase, EC 4.2.1.17
   H2O + trans,cis-2,13-docosadienoyl-CoA -> 3(S)-hydroxy-13-cis-docosenoyl-CoA  (mitochondria)
   Genes: HADHA or EHHADH or ECHS1

3. 3-Hydroxyacyl Coenzyme A Dehydrogenase, EC 1.1.1.35, 1.1.1.211
   3(S)-hydroxy-13-cis-docosenoyl-CoA + NAD+ -> 3-oxo-13cis-docosenoyl-CoA + H+ + NADH  (mitochondria)
   Genes: HSD17B10 or HADHA or HADH

4. Acetyl Coenzyme A C-Acyltransferase, EC 2.3.1.16, 1.1.1.211
   3-oxo-13cis-docosenoyl-CoA + CoA -> (11Z)-eicosenoyl-CoA + acetyl-CoA  (mitochondria)
   Genes: HADHA or HADHB or ACAA2

5. Medium-Chain Acyl Coenzyme A Dehydrogenase, EC 1.3.8.7, 1.3.8.8, 1.3.8.9, 1.3.99.-
   (11Z)-eicosenoyl-CoA + FAD -> FADH2 + trans,cis-2,11-eicosadienoyl-CoA  (mitochondria)
   Genes: ACADVL or ACADL or ACADM or ACAD9

6. Enoyl Coenzyme A Hydratase, EC 4.2.1.17
   H2O + trans,cis-2,11-eicosadienoyl-CoA -> 3(S)-hydroxy-11-cis-eicosenoyl-CoA  (mitochondria)
   Genes: HADHA or EHHADH or ECHS1

7. 3-Hydroxyacyl Coenzyme A Dehydrogenase, EC 1.1.1.35, 1.1.1.211
   3(S)-hydroxy-11-cis-eicosenoyl-CoA + NAD+ -> 3-oxo-11-cis-eicosenoyl-CoA + H+ + NADH  (mitochondria)
   Genes: HSD17B10 or HADHA or HADH

8. Acetyl Coenzyme A C-Acyltransferase, EC 2.3.1.16, 1.1.1.211
   3-oxo-11-cis-eicosenoyl-CoA + CoA -> acetyl-CoA + oleoyl-CoA  (mitochondria)
   Genes: HADHA or HADHB or ACAA2

9. HMR_3226, EC 1.3.8.7, 1.3.8.8, 1.3.8.9, 1.3.99.-
   FAD + oleoyl-CoA -> FADH2 + trans,cis-octadeca-2,9-dienoyl-CoA  (mitochondria)
   Genes: ACADVL or ACADL or ACADM or ACAD9

10. HMR_3227, EC 4.2.1.17
   H2O + trans,cis-octadeca-2,9-dienoyl-CoA -> (S)-3-hydroxyoleyleoyl-CoA  (mitochondria)
   Genes: HADHA or EHHADH or ECHS1

11. HMR_3228, EC 1.1.1.35, 1.1.1.211
   (S)-3-hydroxyoleyleoyl-CoA + NAD+ -> 3-oxooleoyl-CoA + H+ + NADH  (mitochondria)
   Genes: HSD17B10 or HADHA or HADH

12. Acetyl Coenzyme A C-Acyltransferase, EC 2.3.1.16, 1.1.1.211
   3-oxooleoyl-CoA + CoA -> 7-hexadecenoyl-CoA + acetyl-CoA  (mitochondria)
   Genes: HADHA or HADHB or ACAA2

13. Medium-Chain Acyl Coenzyme A Dehydrogenase, EC 1.3.8.7, 1.3.8.8, 1.3.8.9, 1.3.99.-
   7-hexadecenoyl-CoA + FAD -> FADH2 + trans,cis-hexadeca-2,7-dienoyl-CoA  (mitochondria)
   Genes: ACADVL or ACADL or ACADM or ACAD9
   Evidence: PMID 1047780, 8973539, 11135616

14. Enoyl Coenzyme A Hydratase, EC 4.2.1.17
   H2O + trans,cis-hexadeca-2,7-dienoyl-CoA -> (S)-3-hydroxy-7-hexadecenoyl-CoA  (mitochondria)
   Genes: HADHA or EHHADH or ECHS1
   Evidence: PMID 9920399, 10407780, 9568246, 7923814

15. 3-Hydroxyacyl Coenzyme A Dehydrogenase, EC 1.1.1.35, 1.1.1.211
   (S)-3-hydroxy-7-hexadecenoyl-CoA + NAD+ -> 3-oxo-7-hexadecenoyl-CoA + H+ + NADH  (mitochondria)
   Genes: HSD17B10 or HADHA or HADH
   Evidence: PMID 7923814, 8319713, 11427448, 9920399

16. Acetyl Coenzyme A C-Acyltransferase, EC 2.3.1.16, 1.1.1.211
   3-oxo-7-hexadecenoyl-CoA + CoA -> 5-tetradecenoyl-CoA + acetyl-CoA  (mitochondria)
   Genes: HADHA or HADHB or ACAA2
   Evidence: PMID 7923814, 9920399, 9568246

17. Medium-Chain Acyl Coenzyme A Dehydrogenase, EC 1.3.8.7, 1.3.8.8, 1.3.8.9, 1.3.99.-
   5-tetradecenoyl-CoA + FAD -> FADH2 + trans,cis-myristo-2,5-dienoyl-CoA  (mitochondria)
   Genes: ACADVL or ACADL or ACADM or ACAD9
   Evidence: PMID 1047780, 8973539, 11135616

18. Enoyl Coenzyme A Hydratase, EC 4.2.1.17
   H2O + trans,cis-myristo-2,5-dienoyl-CoA -> cis-(3S)-hydroxytetradec-5-enoyl-CoA  (mitochondria)
   Genes: HADHA or EHHADH or ECHS1
   Evidence: PMID 9568246, 7923814, 9920399, 10407780

19. 3-Hydroxyacyl Coenzyme A Dehydrogenase, EC 1.1.1.35, 1.1.1.211
   cis-(3S)-hydroxytetradec-5-enoyl-CoA + NAD+ -> 3-oxomyrist-5-enoyl-CoA + H+ + NADH  (mitochondria)
   Genes: HSD17B10 or HADHA or HADH
   Evidence: PMID 8319713, 11427448, 9920399, 7923814

20. Acetyl Coenzyme A C-Acyltransferase, EC 2.3.1.16, 1.1.1.211
   3-oxomyrist-5-enoyl-CoA + CoA -> (3Z)-dodecenoyl-CoA + acetyl-CoA  (mitochondria)
   Genes: HADHA or HADHB or ACAA2
   Evidence: PMID 9920399, 9568246, 7923814

21. HMR_3239, EC 5.3.3.8, 5.3.3.-
   (2E)-dodecenoyl-CoA <-> (3Z)-dodecenoyl-CoA  (mitochondria)
   Genes: ECH1 or ECI1 or ECI2
   Evidence: PMID 8486162